One subsystem of AGORA2 Salmonella enterica subsp enterica serovar Montevideo str 42N, a genome-scale metabolic model of Salmonella enterica subsp enterica serovar Montevideo str 42N, version 2.01: 1088 reactions (part 4 of 5).

649. Isosorbide 5-Mononitrate 2-Beta-D-Glucuronide diffusion extracellular to periplasm
   Isosorbide 5-Mononitrate 2-Beta-D-Glucuronide [extracellular space] ⇌ Isosorbide 5-Mononitrate 2-Beta-D-Glucuronide [periplasm]

650. Glucuronate transport in via proton symport Isosorbide 5-Mononitrate 2-Beta-D-Glucuronide, periplasmatic
   H+ [periplasm] + Isosorbide 5-Mononitrate 2-Beta-D-Glucuronide [periplasm] → H+ [cytosol] + Isosorbide 5-Mononitrate 2-Beta-D-Glucuronide [cytosol]

651. beta-glucuronidase reaction product export Isosorbide 5-Mononitrate, periplasmatic
   Isosorbide 5-Mononitrate [cytosol] → Isosorbide 5-Mononitrate [periplasm]

652. Isosorbide 5-Mononitrate  diffusion extracellular to periplasm
   Isosorbide 5-Mononitrate [extracellular space] ⇌ Isosorbide 5-Mononitrate [periplasm]

653. Ketoprofen Glucuronide diffusion extracellular to periplasm
   Ketoprofen Glucuronide [extracellular space] ⇌ Ketoprofen Glucuronide [periplasm]

654. Glucuronate transport in via proton symport Ketoprofen Glucuronide, periplasmatic
   H+ [periplasm] + Ketoprofen Glucuronide [periplasm] → H+ [cytosol] + Ketoprofen Glucuronide [cytosol]

655. beta-glucuronidase reaction product export Ketoprofen (2-(3-Benzoylphenyl)Propionic Acid), periplasmatic
   Ketoprofen (2-(3-Benzoylphenyl)Propionic Acid) [cytosol] → Ketoprofen (2-(3-Benzoylphenyl)Propionic Acid) [periplasm]

656. Ketoprofen (2-(3-Benzoylphenyl)Propionic Acid) diffusion extracellular to periplasm
   Ketoprofen (2-(3-Benzoylphenyl)Propionic Acid) [extracellular space] ⇌ Ketoprofen (2-(3-Benzoylphenyl)Propionic Acid) [periplasm]

657. potassium diffusion extracellular to periplasm
   potassium [extracellular space] ⇌ potassium [periplasm]

658. potassium transport via uniport reversible (facilitated diffusion), periplasmatic
   potassium [periplasm] ⇌ potassium [cytosol]

659. potassium proton antiporter irreversible, periplasmatic
   H+ [periplasm] + potassium [cytosol] → H+ [cytosol] + potassium [periplasm]

660. D-lactate diffusion extracellular to periplasm
   D-lactate [extracellular space] ⇌ D-lactate [periplasm]

661. D-Lactate Transport via Proton Symport, periplasmatic
   H+ [periplasm] + D-lactate [periplasm] ⇌ H+ [cytosol] + D-lactate [cytosol]

662. L-lactate diffusion extracellular to periplasm
   L-lactate [extracellular space] ⇌ L-lactate [periplasm]

663. L-Lactate Reversible Transport via Proton Symport, periplasmatic
   H+ [periplasm] + L-lactate [periplasm] ⇌ H+ [cytosol] + L-lactate [cytosol]

664. L-leucine diffusion extracellular to periplasm
   L-leucine [extracellular space] ⇌ L-leucine [periplasm]

665. L-leucine transport via ABC system, periplasmatic
   ATP [cytosol] + H2O [cytosol] + L-leucine [periplasm] → ADP [cytosol] + H+ [cytosol] + L-leucine [cytosol] + phosphate [cytosol]

666. L-leucine reversible transport via proton symport, periplasmatic
   H+ [periplasm] + L-leucine [periplasm] ⇌ H+ [cytosol] + L-leucine [cytosol]

667. beta-glucuronidase reaction product export Losartan-E3174/ losartan-M6, periplasmatic
   Losartan-E3174/ losartan-M6 [cytosol] → Losartan-E3174/ losartan-M6 [periplasm]

668. Losartan-E3174/ losartan-M6 diffusion extracellular to periplasm
   Losartan-E3174/ losartan-M6 [extracellular space] ⇌ Losartan-E3174/ losartan-M6 [periplasm]

669. Losartan-N1-glucuronide diffusion extracellular to periplasm
   Losartan-N1-glucuronide [extracellular space] ⇌ Losartan-N1-glucuronide [periplasm]

670. Glucuronate transport in via proton symport Losartan-N1-glucuronide, periplasmatic
   H+ [periplasm] + Losartan-N1-glucuronide [periplasm] → H+ [cytosol] + Losartan-N1-glucuronide [cytosol]

671. Losartan-M4 (glucuronide derivative) diffusion extracellular to periplasm
   Losartan-M4 (glucuronide derivative) [extracellular space] ⇌ Losartan-M4 (glucuronide derivative) [periplasm]

672. Glucuronate transport in via proton symport Losartan-M4 (glucuronide derivative), periplasmatic
   H+ [periplasm] + Losartan-M4 (glucuronide derivative) [periplasm] → H+ [cytosol] + Losartan-M4 (glucuronide derivative) [cytosol]

673. Losartan-N2-glucuronide / Losartan-M7 diffusion extracellular to periplasm
   Losartan-N2-glucuronide / Losartan-M7 [extracellular space] ⇌ Losartan-N2-glucuronide / Losartan-M7 [periplasm]

674. Glucuronate transport in via proton symport Losartan-N2-glucuronide / Losartan-M7, periplasmatic
   H+ [periplasm] + Losartan-N2-glucuronide / Losartan-M7 [periplasm] → H+ [cytosol] + Losartan-N2-glucuronide / Losartan-M7 [cytosol]

675. beta-glucuronidase reaction product export Losartan, periplasmatic
   Losartan [cytosol] → Losartan [periplasm]

676. Losartan diffusion extracellular to periplasm
   Losartan [extracellular space] ⇌ Losartan [periplasm]

677. Glycodeoxycholic Acid diffusion extracellular to periplasm
   Glycodeoxycholic Acid [extracellular space] ⇌ Glycodeoxycholic Acid [periplasm]

678. Maltohexaose diffusion extracellular to periplasm
   Maltohexaose [extracellular space] ⇌ Maltohexaose [periplasm]

679. maltohexaose transport via ABC system, periplasmatic
   ATP [cytosol] + H2O [cytosol] + Maltohexaose [periplasm] → ADP [cytosol] + H+ [cytosol] + Maltohexaose [cytosol] + phosphate [cytosol]

680. maltotriose diffusion extracellular to periplasm
   maltotriose [extracellular space] ⇌ maltotriose [periplasm]

681. Maltotriose transport via ABC system, periplasmatic, EC 3.6.3
   ATP [cytosol] + H2O [cytosol] + maltotriose [periplasm] → ADP [cytosol] + H+ [cytosol] + maltotriose [cytosol] + phosphate [cytosol]

682. Maltose diffusion extracellular to periplasm
   Maltose [extracellular space] ⇌ Maltose [periplasm]

683. maltose transport via ABC system, periplasmatic, EC 3.6.3.19
   ATP [cytosol] + H2O [cytosol] + Maltose [periplasm] → ADP [cytosol] + H+ [cytosol] + Maltose [cytosol] + phosphate [cytosol]

684. maltose transport via PEP:Pyr PTS, periplasmatic
   Maltose [periplasm] + Phosphoenolpyruvate [cytosol] → Maltose 6-phosphate [cytosol] + Pyruvate [cytosol]

685. (S)-malate(2-) diffusion extracellular to periplasm
   L-malate [extracellular space] ⇌ L-malate [periplasm]

686. na1[c]/malate symporter, periplasmatic
   L-malate [periplasm] + Sodium [periplasm] ⇌ L-malate [cytosol] + Sodium [cytosol]

687. L-malate reversible transport via proton symport, periplasmatic
   H+ [periplasm] + L-malate [periplasm] ⇌ H+ [cytosol] + L-malate [cytosol]

688. Malate transport via proton symport (2 H), periplasmatic
   2 H+ [periplasm] + L-malate [periplasm] → 2 H+ [cytosol] + L-malate [cytosol]

689. D-Mannose 6-phosphate diffusion extracellular to periplasm
   D-Mannose 6-phosphate [extracellular space] ⇌ D-Mannose 6-phosphate [periplasm]

690. Mannose-6-phosphate transport via phosphate antiport, periplasmatic
   D-Mannose 6-phosphate [periplasm] + 2 phosphate [cytosol] → D-Mannose 6-phosphate [cytosol] + 2 phosphate [periplasm]

691. mannotriose (beta-1,4) diffusion extracellular to periplasm
   mannotriose (beta-1,4) [extracellular space] ⇌ mannotriose (beta-1,4) [periplasm]

692. mannotriose transport via ABC transporter, periplasmatic
   ATP [cytosol] + H2O [cytosol] + mannotriose (beta-1,4) [periplasm] → ADP [cytosol] + H+ [cytosol] + mannotriose (beta-1,4) [cytosol] + phosphate [cytosol]

693. D-Mannose diffusion extracellular to periplasm
   D-Mannose [extracellular space] ⇌ D-Mannose [periplasm]

694. mannose transport via ABC transporter, periplasmatic
   ATP [cytosol] + H2O [cytosol] + D-Mannose [periplasm] → ADP [cytosol] + H+ [cytosol] + D-Mannose [cytosol] + phosphate [cytosol]

695. D-mannose transport via PEP:Pyr PTS, periplasmatic
   D-Mannose [periplasm] + Phosphoenolpyruvate [cytosol] → D-Mannose 6-phosphate [cytosol] + Pyruvate [cytosol]

696. Midazolam-Glucuronide diffusion extracellular to periplasm
   Midazolam-Glucuronide [extracellular space] ⇌ Midazolam-Glucuronide [periplasm]

697. Glucuronate transport in via proton symport Midazolam-glucuronide, periplasmatic
   H+ [periplasm] + Midazolam-Glucuronide [periplasm] → H+ [cytosol] + Midazolam-Glucuronide [cytosol]

698. Midazolam Glucuronide diffusion extracellular to periplasm
   Midazolam Glucuronide [extracellular space] ⇌ Midazolam Glucuronide [periplasm]

699. Glucuronate transport in via proton symport Midazolam Glucuronide, periplasmatic
   H+ [periplasm] + Midazolam Glucuronide [periplasm] → H+ [cytosol] + Midazolam Glucuronide [cytosol]

700. beta-glucuronidase reaction product export Midazolam, periplasmatic
   Midazolam [cytosol] → Midazolam [periplasm]

701. Midazolam diffusion extracellular to periplasm
   Midazolam [extracellular space] ⇌ Midazolam [periplasm]

702. Melibiose diffusion extracellular to periplasm
   Melibiose [extracellular space] ⇌ Melibiose [periplasm]

703. melibiose transport via ABC system (import), periplasmatic
   ATP [cytosol] + H2O [cytosol] + Melibiose [periplasm] → ADP [cytosol] + H+ [cytosol] + Melibiose [cytosol] + phosphate [cytosol]

704. Melibiose transport in via symport, reversible, periplasmatic
   H+ [periplasm] + Melibiose [periplasm] ⇌ H+ [cytosol] + Melibiose [cytosol]

705. methanol diffusion extracellular to periplasm
   methanol [extracellular space] ⇌ methanol [periplasm]

706. Methanol Diffusion, periplasmatic
   methanol [periplasm] ⇌ methanol [cytosol]

707. L-methionyl-L-alanine diffusion extracellular to periplasm
   L-methionyl-L-alanine [extracellular space] ⇌ L-methionyl-L-alanine [periplasm]

708. L-methionyl-L-alanine transport via ABC system, periplasmatic
   ATP [cytosol] + H2O [cytosol] + L-methionyl-L-alanine [periplasm] → ADP [cytosol] + H+ [cytosol] + L-methionyl-L-alanine [cytosol] + phosphate [cytosol]

709. L-methionine-R-sulfoxide diffusion extracellular to periplasm
   L-methionine-R-sulfoxide [extracellular space] ⇌ L-methionine-R-sulfoxide [periplasm]

710. L-methionine R-oxide transport via ABC system, periplasmatic
   ATP [cytosol] + H2O [cytosol] + L-methionine-R-sulfoxide [periplasm] → ADP [cytosol] + H+ [cytosol] + L-methionine-R-sulfoxide [cytosol] + phosphate [cytosol]

711. L-Methionine Sulfoxide diffusion extracellular to periplasm
   L-Methionine Sulfoxide [extracellular space] ⇌ L-Methionine Sulfoxide [periplasm]

712. L-methionine S-oxide transport via ABC system, periplasmatic
   ATP [cytosol] + H2O [cytosol] + L-Methionine Sulfoxide [periplasm] → ADP [cytosol] + H+ [cytosol] + L-Methionine Sulfoxide [cytosol] + phosphate [cytosol]

713. D-Methionine diffusion extracellular to periplasm
   D-Methionine [extracellular space] ⇌ D-Methionine [periplasm]

714. D-methionine transport via ABC system, periplasmatic
   ATP [cytosol] + H2O [cytosol] + D-Methionine [periplasm] → ADP [cytosol] + H+ [cytosol] + D-Methionine [cytosol] + phosphate [cytosol]

715. L-methionine diffusion extracellular to periplasm
   L-methionine [extracellular space] ⇌ L-methionine [periplasm]

716. L-methionine transport via ABC system, periplasmatic
   ATP [cytosol] + H2O [cytosol] + L-methionine [periplasm] → ADP [cytosol] + H+ [cytosol] + L-methionine [cytosol] + phosphate [cytosol]

717. magnesium diffusion extracellular to periplasm
   magnesium [extracellular space] ⇌ magnesium [periplasm]

718. magnesium transport via ABC system, periplasmatic
   ATP [cytosol] + H2O [cytosol] + magnesium [periplasm] → ADP [cytosol] + H+ [cytosol] + magnesium [cytosol] + phosphate [cytosol]

719. magnesium transport in/out via permease (no H+), periplasmatic
   magnesium [cytosol] ⇌ magnesium [periplasm]

720. Misonidazole Glucuronide diffusion extracellular to periplasm
   Misonidazole Glucuronide [extracellular space] ⇌ Misonidazole Glucuronide [periplasm]

721. Glucuronate transport in via proton symport Misonidazole Glucuronide, periplasmatic
   H+ [periplasm] + Misonidazole Glucuronide [periplasm] → H+ [cytosol] + Misonidazole Glucuronide [cytosol]

722. beta-glucuronidase reaction product export Misonidazole, periplasmatic
   Misonidazole [cytosol] → Misonidazole [periplasm]

723. Misonidazole diffusion extracellular to periplasm
   Misonidazole [extracellular space] ⇌ Misonidazole [periplasm]

724. Menaquinone Secretion/ Uptake (Menaquinone 8), periplasmatic
   Menaquinone 8 [cytosol] ⇌ Menaquinone 8 [periplasm]

725. Menaquinone 8 diffusion extracellular to periplasm
   Menaquinone 8 [extracellular space] ⇌ Menaquinone 8 [periplasm]

726. Mn2+ diffusion extracellular to periplasm
   Mn2+ [extracellular space] ⇌ Mn2+ [periplasm]

727. manganese transport via ABC system, periplasmatic
   ATP [cytosol] + H2O [cytosol] + Mn2+ [periplasm] → ADP [cytosol] + H+ [cytosol] + Mn2+ [cytosol] + phosphate [cytosol]

728. manganese transport in via proton symport, periplasmatic
   H+ [periplasm] + Mn2+ [periplasm] → H+ [cytosol] + Mn2+ [cytosol]

729. D-Mannitol diffusion extracellular to periplasm
   D-Mannitol [extracellular space] ⇌ D-Mannitol [periplasm]

730. mannitol transport via PEP:Pyr PTS, periplasmatic
   D-Mannitol [periplasm] + Phosphoenolpyruvate [cytosol] → D-Mannitol 1-phosphate [cytosol] + Pyruvate [cytosol]

731. Morphine 3-Glucuronide diffusion extracellular to periplasm
   Morphine 3-Glucuronide [extracellular space] ⇌ Morphine 3-Glucuronide [periplasm]

732. Glucuronate transport in via proton symport Morphine 3-Glucuronide, periplasmatic
   H+ [periplasm] + Morphine 3-Glucuronide [periplasm] → H+ [cytosol] + Morphine 3-Glucuronide [cytosol]

733. Morphine 6-Glucuronide diffusion extracellular to periplasm
   Morphine 6-Glucuronide [extracellular space] ⇌ Morphine 6-Glucuronide [periplasm]

734. Glucuronate transport in via proton symport Morphine 6-Glucuronide, periplasmatic
   H+ [periplasm] + Morphine 6-Glucuronide [periplasm] → H+ [cytosol] + Morphine 6-Glucuronide [cytosol]

735. beta-glucuronidase reaction product export Morphine, periplasmatic
   Morphine [cytosol] → Morphine [periplasm]

736. Morphine diffusion extracellular to periplasm
   Morphine [extracellular space] ⇌ Morphine [periplasm]

737. Metronidazole Beta-D-Glucuronide diffusion extracellular to periplasm
   Metronidazole Beta-D-Glucuronide [extracellular space] ⇌ Metronidazole Beta-D-Glucuronide [periplasm]

738. Glucuronate transport in via proton symport Metronidazole Beta-D-Glucuronide, periplasmatic
   H+ [periplasm] + Metronidazole Beta-D-Glucuronide [periplasm] → H+ [cytosol] + Metronidazole Beta-D-Glucuronide [cytosol]

739. beta-glucuronidase reaction product export Metronidazole, periplasmatic
   Metronidazole [cytosol] → Metronidazole [periplasm]

740. Metronidazole diffusion extracellular to periplasm
   Metronidazole [extracellular space] ⇌ Metronidazole [periplasm]

741. Sodium diffusion extracellular to periplasm
   Sodium [extracellular space] ⇌ Sodium [periplasm]

742. sodium transport out via proton antiport, periplasmatic
   H+ [periplasm] + Sodium [cytosol] → H+ [cytosol] + Sodium [periplasm]

743. Nitrosochloramphenicol diffusion extracellular to periplasm
   Nitrosochloramphenicol [extracellular space] ⇌ Nitrosochloramphenicol [periplasm]

744. Transport of Ammonium ion, periplasmatic
   Ammonium [periplasm] ⇌ Ammonium [cytosol]

745. Ammonium diffusion extracellular to periplasm
   Ammonium [extracellular space] ⇌ Ammonium [periplasm]

746. nickel diffusion extracellular to periplasm
   nickel [extracellular space] ⇌ nickel [periplasm]

747. nickel transport via ABC system, periplasmatic
   ATP [cytosol] + H2O [cytosol] + nickel [periplasm] → ADP [cytosol] + H+ [cytosol] + nickel [cytosol] + phosphate [cytosol]

748. NMN diffusion extracellular to periplasm
   NMN [extracellular space] ⇌ NMN [periplasm]

749. NMN permease, periplasmatic
   NMN [periplasm] → NMN [cytosol]

750. Nitrite diffusion extracellular to periplasm
   Nitrite [extracellular space] ⇌ Nitrite [periplasm]

751. nitrite transport in via proton symport, irreversible, periplasmatic
   H+ [periplasm] + Nitrite [periplasm] → H+ [cytosol] + Nitrite [cytosol]

752. nitrate transport in via nitrite antiport, periplasmatic
   Nitrite [cytosol] + Nitrate [periplasm] → Nitrite [periplasm] + Nitrate [cytosol]

753. Nitrate diffusion extracellular to periplasm
   Nitrate [extracellular space] ⇌ Nitrate [periplasm]

754. nitrate transport in via proton symport, periplasmatic
   H+ [periplasm] + Nitrate [periplasm] → H+ [cytosol] + Nitrate [cytosol]

755. Nisoldipine (M5) Glucuronide diffusion extracellular to periplasm
   Nisoldipine (M5) Glucuronide [extracellular space] ⇌ Nisoldipine (M5) Glucuronide [periplasm]

756. Glucuronate transport in via proton symport Nisoldipine (M5) Glucuronide, periplasmatic
   H+ [periplasm] + Nisoldipine (M5) Glucuronide [periplasm] → H+ [cytosol] + Nisoldipine (M5) Glucuronide [cytosol]

757. beta-glucuronidase reaction product export Nisoldipine (M5), periplasmatic
   Nisoldipine (M5) [cytosol] → Nisoldipine (M5) [periplasm]

758. Nisoldipine (M5) diffusion extracellular to periplasm
   Nisoldipine (M5) [extracellular space] ⇌ Nisoldipine (M5) [periplasm]

759. Norverapamil Glucuronide diffusion extracellular to periplasm
   Norverapamil Glucuronide [extracellular space] ⇌ Norverapamil Glucuronide [periplasm]

760. Glucuronate transport in via proton symport Norverapamil Glucuronide, periplasmatic
   H+ [periplasm] + Norverapamil Glucuronide [periplasm] → H+ [cytosol] + Norverapamil Glucuronide [cytosol]

761. Norverapamil diffusion extracellular to periplasm
   Norverapamil [extracellular space] ⇌ Norverapamil [periplasm]

762. Nitrazepam, Benzalin, Neozepam diffusion extracellular to periplasm
   Nitrazepam, Benzalin, Neozepam [extracellular space] ⇌ Nitrazepam, Benzalin, Neozepam [periplasm]

763. N-Hydroxylated Phenacetin Glucuronide diffusion extracellular to periplasm
   N-Hydroxylated Phenacetin Glucuronide [extracellular space] ⇌ N-Hydroxylated Phenacetin Glucuronide [periplasm]

764. Glucuronate transport in via proton symport N-Hydroxylated Phenacetin Glucuronide, periplasmatic
   N-Hydroxylated Phenacetin Glucuronide [periplasm] + H+ [periplasm] → N-Hydroxylated Phenacetin Glucuronide [cytosol] + H+ [cytosol]

765. beta-glucuronidase reaction product export N-Hydroxylated Phenacetin, periplasmatic
   N-Hydroxylated Phenacetin [cytosol] → N-Hydroxylated Phenacetin [periplasm]

766. N-Hydroxylated Phenacetin diffusion extracellular to periplasm
   N-Hydroxylated Phenacetin [extracellular space] ⇌ N-Hydroxylated Phenacetin [periplasm]

767. O2 transport in via diffusion, periplasmatic
   O2 [periplasm] → O2 [cytosol]

768. O2 diffusion extracellular to periplasm
   O2 [extracellular space] ⇌ O2 [periplasm]

769. Oxaloacetate diffusion extracellular to periplasm, EC 5.3.2.2
   Oxaloacetate [extracellular space] ⇌ Oxaloacetate [periplasm]

770. Oxaloacetate transport in via proton symport reversible, periplasmatic
   H+ [periplasm] + Oxaloacetate [periplasm] ⇌ H+ [cytosol] + Oxaloacetate [cytosol]

771. octadecanoate (n-C18:0) diffusion extracellular to periplasm
   octadecanoate (n-C18:0) [extracellular space] ⇌ octadecanoate (n-C18:0) [periplasm]

772. Octadecanoate transport via proton symport, periplasmatic
   H+ [periplasm] + octadecanoate (n-C18:0) [periplasm] → H+ [cytosol] + octadecanoate (n-C18:0) [cytosol]

773. O-Desmethylepigalantamine Glucuronide diffusion extracellular to periplasm
   O-Desmethylepigalantamine Glucuronide [extracellular space] ⇌ O-Desmethylepigalantamine Glucuronide [periplasm]

774. Glucuronate transport in via proton symport O-Desmethylepigalantamine Glucuronide, periplasmatic
   H+ [periplasm] + O-Desmethylepigalantamine Glucuronide [periplasm] → H+ [cytosol] + O-Desmethylepigalantamine Glucuronide [cytosol]

775. beta-glucuronidase reaction product export O-Desmethylepigalantamine, periplasmatic
   O-Desmethylepigalantamine [cytosol] → O-Desmethylepigalantamine [periplasm]

776. O-Desmethylepigalantamine diffusion extracellular to periplasm
   O-Desmethylepigalantamine [extracellular space] ⇌ O-Desmethylepigalantamine [periplasm]

777. O-Desmethylgalantamine Glucuronide diffusion extracellular to periplasm
   O-Desmethylgalantamine Glucuronide [extracellular space] ⇌ O-Desmethylgalantamine Glucuronide [periplasm]

778. Glucuronate transport in via proton symport O-Desmethylgalantamine Glucuronide, periplasmatic
   H+ [periplasm] + O-Desmethylgalantamine Glucuronide [periplasm] → H+ [cytosol] + O-Desmethylgalantamine Glucuronide [cytosol]

779. beta-glucuronidase reaction product export O-Desmethylgalantamine, periplasmatic
   O-Desmethylgalantamine [cytosol] → O-Desmethylgalantamine [periplasm]

780. O-Desmethylgalantamine diffusion extracellular to periplasm
   O-Desmethylgalantamine [extracellular space] ⇌ O-Desmethylgalantamine [periplasm]

781. Etravarine Monohydroxylated Glucuronide (M7) diffusion extracellular to periplasm
   Etravarine Monohydroxylated Glucuronide (M7) [extracellular space] ⇌ Etravarine Monohydroxylated Glucuronide (M7) [periplasm]

782. Glucuronate transport in via proton symport Etravarine Monohydroxylated Glucuronide (M7), periplasmatic
   H+ [periplasm] + Etravarine Monohydroxylated Glucuronide (M7) [periplasm] → H+ [cytosol] + Etravarine Monohydroxylated Glucuronide (M7) [cytosol]

783. beta-glucuronidase reaction product export Etravarine Monohydroxylated (M1  M2  M3), periplasmatic
   Etravarine Monohydroxylated (M1, M2, M3) [cytosol] → Etravarine Monohydroxylated (M1, M2, M3) [periplasm]

784. Etravarine Monohydroxylated (M1, M2, M3) diffusion extracellular to periplasm
   Etravarine Monohydroxylated (M1, M2, M3) [extracellular space] ⇌ Etravarine Monohydroxylated (M1, M2, M3) [periplasm]

785. Phenobarbital O-Glucuronide diffusion extracellular to periplasm
   Phenobarbital O-Glucuronide [extracellular space] ⇌ Phenobarbital O-Glucuronide [periplasm]

786. Glucuronate transport in via proton symport Phenobarbital O-Glucuronide, periplasmatic
   H+ [periplasm] + Phenobarbital O-Glucuronide [periplasm] → H+ [cytosol] + Phenobarbital O-Glucuronide [cytosol]

787. beta-glucuronidase reaction product export P-Hydroxyphenobarbital, periplasmatic
   P-Hydroxyphenobarbital [cytosol] → P-Hydroxyphenobarbital [periplasm]

788. P-Hydroxyphenobarbital diffusion extracellular to periplasm
   P-Hydroxyphenobarbital [extracellular space] ⇌ P-Hydroxyphenobarbital [periplasm]

789. Oxalate secretion by diffusion, periplasmatic
   oxalate(2-) [cytosol] → oxalate(2-) [periplasm]

790. oxalate(2-) diffusion extracellular to periplasm
   oxalate(2-) [extracellular space] ⇌ oxalate(2-) [periplasm]

791. Lead diffusion extracellular to periplasm
   Lead [extracellular space] ⇌ Lead [periplasm]

792. Lead (Pb+2) ABC transporter, periplasmatic
   ATP [cytosol] + H2O [cytosol] + Lead [cytosol] → ADP [cytosol] + H+ [cytosol] + Lead [periplasm] + phosphate [cytosol]

793. p-Cresol diffusion extracellular to periplasm
   p-Cresol [extracellular space] ⇌ p-Cresol [periplasm]

794. p-cresol transport via proton symport, periplasmatic
   H+ [periplasm] + p-Cresol [periplasm] ⇌ H+ [cytosol] + p-Cresol [cytosol]

795. Protoheme diffusion extracellular to periplasm
   Protoheme [extracellular space] ⇌ Protoheme [periplasm]

796. Heme transport via ABC system, periplasmatic
   ATP [cytosol] + H2O [cytosol] + Protoheme [periplasm] → ADP [cytosol] + H+ [cytosol] + Protoheme [cytosol] + phosphate [cytosol]

797. L-phenylalanine diffusion extracellular to periplasm
   L-phenylalanine [extracellular space] ⇌ L-phenylalanine [periplasm]

798. L-phenylalanine transport via proton symport, periplasmatic
   H+ [periplasm] + L-phenylalanine [periplasm] → H+ [cytosol] + L-phenylalanine [cytosol]

799. Transport of L-Phenylalanine  via Diffusion, periplasmatic
   L-phenylalanine [periplasm] ⇌ L-phenylalanine [cytosol]

800. 3-(3-Hydroxyphenyl)Propionate Glucuronide diffusion extracellular to periplasm
   3-(3-Hydroxyphenyl)Propionate Glucuronide [extracellular space] ⇌ 3-(3-Hydroxyphenyl)Propionate Glucuronide [periplasm]

801. Glucuronate transport in via proton symport 3-(3-Hydroxyphenyl)Propionate Glucuronide, periplasmatic
   H+ [periplasm] + 3-(3-Hydroxyphenyl)Propionate Glucuronide [periplasm] → H+ [cytosol] + 3-(3-Hydroxyphenyl)Propionate Glucuronide [cytosol]

802. beta-glucuronidase reaction product export 3-(3-hydroxyphenyl)propionate, periplasmatic
   p-hydroxyphenylpropionic acid [cytosol] → p-hydroxyphenylpropionic acid [periplasm]

803. p-hydroxyphenylpropionic acid diffusion extracellular to periplasm
   p-hydroxyphenylpropionic acid [extracellular space] ⇌ p-hydroxyphenylpropionic acid [periplasm]

804. Phenacetin Glucuronide diffusion extracellular to periplasm
   Phenacetin Glucuronide [extracellular space] ⇌ Phenacetin Glucuronide [periplasm]

805. Glucuronate transport in via proton symport Phenacetin Glucuronide, periplasmatic
   H+ [periplasm] + Phenacetin Glucuronide [periplasm] → H+ [cytosol] + Phenacetin Glucuronide [cytosol]

806. Pimelate diffusion extracellular to periplasm
   Pimelate [extracellular space] ⇌ Pimelate [periplasm]

807. pimelate transport via diffusion, reversible, periplasmatic
   Pimelate [periplasm] ⇌ Pimelate [cytosol]

808. phosphate transport via ABC system, periplasmatic
   ATP [cytosol] + H2O [cytosol] + phosphate [periplasm] → ADP [cytosol] + H+ [cytosol] + 2 phosphate [cytosol]

809. PIt6b irreversible, periplasmatic
   H+ [periplasm] + phosphate [periplasm] → H+ [cytosol] + phosphate [cytosol]

810. PIt7ir, periplasmatic
   3 Sodium [periplasm] + phosphate [periplasm] → 3 Sodium [cytosol] + phosphate [cytosol]

811. hydrogenphosphate diffusion extracellular to periplasm
   phosphate [extracellular space] ⇌ phosphate [periplasm]

812. (R)-Pantothenate diffusion extracellular to periplasm
   (R)-Pantothenate [extracellular space] ⇌ (R)-Pantothenate [periplasm]

813. Pantothenate sodium symporter, periplasmatic
   Sodium [periplasm] + (R)-Pantothenate [periplasm] → Sodium [cytosol] + (R)-Pantothenate [cytosol]

814. Propionate transport via proton symport reversible, periplasmatic
   H+ [cytosol] + Propionate [cytosol] ⇌ H+ [periplasm] + Propionate [periplasm]

815. propionate diffusion extracellular to periplasm
   Propionate [extracellular space] ⇌ Propionate [periplasm]

816. Diphosphate exporter, periplasmatic
   Diphosphate [cytosol] → Diphosphate [periplasm]

817. Diphosphate diffusion extracellular to periplasm
   Diphosphate [extracellular space] ⇌ Diphosphate [periplasm]

818. Phenylpropanoate diffusion extracellular to periplasm
   Phenylpropanoate [extracellular space] ⇌ Phenylpropanoate [periplasm]

819. 3-phenylpropionate transport via proton symport, reversible, periplasmatic
   H+ [periplasm] + Phenylpropanoate [periplasm] ⇌ H+ [cytosol] + Phenylpropanoate [cytosol]

820. Probenecid Acyl Beta-D-Glucuronide diffusion extracellular to periplasm
   Probenecid Acyl Beta-D-Glucuronide [extracellular space] ⇌ Probenecid Acyl Beta-D-Glucuronide [periplasm]

821. Glucuronate transport in via proton symport Probenecid Acyl Beta-D-Glucuronide, periplasmatic
   H+ [periplasm] + Probenecid Acyl Beta-D-Glucuronide [periplasm] → H+ [cytosol] + Probenecid Acyl Beta-D-Glucuronide [cytosol]

822. beta-glucuronidase reaction product export Probenecid, periplasmatic
   Probenecid [cytosol] → Probenecid [periplasm]

823. Probenecid diffusion extracellular to periplasm
   Probenecid [extracellular space] ⇌ Probenecid [periplasm]

824. Prontosil Glucuronide diffusion extracellular to periplasm
   Prontosil Glucuronide [extracellular space] ⇌ Prontosil Glucuronide [periplasm]

825. Glucuronate transport in via proton symport Prontosil Glucuronide, periplasmatic
   H+ [periplasm] + Prontosil Glucuronide [periplasm] → H+ [cytosol] + Prontosil Glucuronide [cytosol]

826. beta-glucuronidase reaction product export Prontosil, periplasmatic
   Prontosil [cytosol] → Prontosil [periplasm]

827. Prontosil diffusion extracellular to periplasm
   Prontosil [extracellular space] ⇌ Prontosil [periplasm]

828. Propranolol Glucuronide diffusion extracellular to periplasm
   Propranolol Glucuronide [extracellular space] ⇌ Propranolol Glucuronide [periplasm]

829. Glucuronate transport in via proton symport Propranolol Glucuronide, periplasmatic
   H+ [periplasm] + Propranolol Glucuronide [periplasm] → H+ [cytosol] + Propranolol Glucuronide [cytosol]

830. beta-glucuronidase reaction product export Propranolol, periplasmatic
   Propranolol [cytosol] → Propranolol [periplasm]

831. Propranolol diffusion extracellular to periplasm
   Propranolol [extracellular space] ⇌ Propranolol [periplasm]

832. L-proline diffusion extracellular to periplasm
   L-proline [extracellular space] ⇌ L-proline [periplasm]

833. Transport of Proline via Pat4, periplasmatic
   L-proline [periplasm] ⇌ L-proline [cytosol]

834. L-proline transport via ABC system, periplasmatic
   ATP [cytosol] + H2O [cytosol] + L-proline [periplasm] → ADP [cytosol] + H+ [cytosol] + phosphate [cytosol] + L-proline [cytosol]

835. L proline transport in via proton symport, periplasmatic
   H+ [periplasm] + L-proline [periplasm] → H+ [cytosol] + L-proline [cytosol]

836. Na+/Proline-L Symporter, periplasmatic
   Sodium [periplasm] + L-proline [periplasm] → Sodium [cytosol] + L-proline [cytosol]

837. Paroxetine Mii Glucuronide diffusion extracellular to periplasm
   Paroxetine Mii Glucuronide [extracellular space] ⇌ Paroxetine Mii Glucuronide [periplasm]

838. Glucuronate transport in via proton symport Paroxetine Mii Glucuronide, periplasmatic
   H+ [periplasm] + Paroxetine Mii Glucuronide [periplasm] → H+ [cytosol] + Paroxetine Mii Glucuronide [cytosol]

839. beta-glucuronidase reaction product export Paroxetine Mii, periplasmatic
   Paroxetine Mii [cytosol] → Paroxetine Mii [periplasm]

840. Paroxetine Mii diffusion extracellular to periplasm
   Paroxetine Mii [extracellular space] ⇌ Paroxetine Mii [periplasm]

841. Paroxetine Mi Glucuronide diffusion extracellular to periplasm
   Paroxetine Mi Glucuronide [extracellular space] ⇌ Paroxetine Mi Glucuronide [periplasm]

842. Glucuronate transport in via proton symport Paroxetine Mi Glucuronide, periplasmatic
   H+ [periplasm] + Paroxetine Mi Glucuronide [periplasm] → H+ [cytosol] + Paroxetine Mi Glucuronide [cytosol]

843. beta-glucuronidase reaction product export Paroxetine Mi, periplasmatic
   Paroxetine Mi [cytosol] → Paroxetine Mi [periplasm]

844. Paroxetine Mi diffusion extracellular to periplasm
   Paroxetine Mi [extracellular space] ⇌ Paroxetine Mi [periplasm]

845. Putrescine diffusion extracellular to periplasm
   Putrescine [extracellular space] ⇌ Putrescine [periplasm]

846. Putrescine-ABC transport, periplasmatic, EC 3.6.3.31
   ATP [cytosol] + H2O [cytosol] + Putrescine [periplasm] → ADP [cytosol] + H+ [cytosol] + phosphate [cytosol] + Putrescine [cytosol]

847. putrescine transport in via proton symport, periplasmatic
   H+ [periplasm] + Putrescine [periplasm] → H+ [cytosol] + Putrescine [cytosol]

848. pitavastatin-glucuronide diffusion extracellular to periplasm
   pitavastatin-glucuronide [extracellular space] ⇌ pitavastatin-glucuronide [periplasm]

849. Glucuronate transport in via proton symport pitavastatin-glucuronide, periplasmatic
   H+ [periplasm] + pitavastatin-glucuronide [periplasm] → H+ [cytosol] + pitavastatin-glucuronide [cytosol]

850. beta-glucuronidase reaction product export pitavastatin, periplasmatic
   pitavastatin [cytosol] → pitavastatin [periplasm]

851. pitavastatin diffusion extracellular to periplasm
   pitavastatin [extracellular space] ⇌ pitavastatin [periplasm]

852. pravastatin glucuronide diffusion extracellular to periplasm
   pravastatin glucuronide [extracellular space] ⇌ pravastatin glucuronide [periplasm]

853. Glucuronate transport in via proton symport pravastatin glucuronide, periplasmatic
   H+ [periplasm] + pravastatin glucuronide [periplasm] → H+ [cytosol] + pravastatin glucuronide [cytosol]

854. beta-glucuronidase reaction product export pravastatin, periplasmatic
   pravastatin [cytosol] → pravastatin [periplasm]

855. pravastatin diffusion extracellular to periplasm
   pravastatin [extracellular space] ⇌ pravastatin [periplasm]

856. pyruvate diffusion extracellular to periplasm
   Pyruvate [extracellular space] ⇌ Pyruvate [periplasm]

857. Lactam N-Glucuronide Of R406 diffusion extracellular to periplasm
   Lactam N-Glucuronide Of R406 [extracellular space] ⇌ Lactam N-Glucuronide Of R406 [periplasm]

858. Glucuronate transport in via proton symport Lactam N-Glucuronide Of R406, periplasmatic
   H+ [periplasm] + Lactam N-Glucuronide Of R406 [periplasm] → H+ [cytosol] + Lactam N-Glucuronide Of R406 [cytosol]

859. beta-glucuronidase reaction product export R406, periplasmatic
   R406 [cytosol] → R406 [periplasm]

860. R406 diffusion extracellular to periplasm
   R406 [extracellular space] ⇌ R406 [periplasm]

861. Glucuronide R529 diffusion extracellular to periplasm
   Glucuronide R529 [extracellular space] ⇌ Glucuronide R529 [periplasm]

862. Glucuronate transport in via proton symport Glucuronide R529, periplasmatic
   H+ [periplasm] + Glucuronide R529 [periplasm] → H+ [cytosol] + Glucuronide R529 [cytosol]

863. beta-glucuronidase reaction product export R529, periplasmatic
   R529 [cytosol] → R529 [periplasm]

864. R529 diffusion extracellular to periplasm
   R529 [extracellular space] ⇌ R529 [periplasm]

865. regorafenib-N-?î?Ö-glucuronide diffusion extracellular to periplasm
   regorafenib-N-ß-glucuronide [extracellular space] ⇌ regorafenib-N-ß-glucuronide [periplasm]

866. Glucuronate transport in via proton symport regorafenib-glucuronide, periplasmatic
   H+ [periplasm] + regorafenib-N-ß-glucuronide [periplasm] → H+ [cytosol] + regorafenib-N-ß-glucuronide [cytosol]

867. beta-glucuronidase reaction product export regorafenib, periplasmatic
   Regorafenib [cytosol] → Regorafenib [periplasm]

868. Regorafenib diffusion extracellular to periplasm
   Regorafenib [extracellular space] ⇌ Regorafenib [periplasm]

869. Repaglinide Acyl-Beta-D-Glucuronide diffusion extracellular to periplasm
   Repaglinide Acyl-Beta-D-Glucuronide [extracellular space] ⇌ Repaglinide Acyl-Beta-D-Glucuronide [periplasm]

870. Glucuronate transport in via proton symport Repaglinide Acyl-Beta-D-Glucuronide, periplasmatic
   H+ [periplasm] + Repaglinide Acyl-Beta-D-Glucuronide [periplasm] → H+ [cytosol] + Repaglinide Acyl-Beta-D-Glucuronide [cytosol]

871. beta-glucuronidase reaction product export Repaglinide, periplasmatic
   Repaglinide [cytosol] → Repaglinide [periplasm]

872. Repaglinide diffusion extracellular to periplasm
   Repaglinide [extracellular space] ⇌ Repaglinide [periplasm]

873. D-ribose diffusion extracellular to periplasm
   D-ribose [extracellular space] ⇌ D-ribose [periplasm]

874. D-ribose transport via ABC system, periplasmatic, EC 3.6.3.17
   ATP [cytosol] + H2O [cytosol] + D-ribose [periplasm] → ADP [cytosol] + H+ [cytosol] + phosphate [cytosol] + D-ribose [cytosol]

875. D-ribose transport out via ABC system, periplasmatic
   ATP [cytosol] + H2O [cytosol] + D-ribose [cytosol] → ADP [cytosol] + H+ [cytosol] + phosphate [cytosol] + D-ribose [periplasm]

876. L-Rhamnose diffusion extracellular to periplasm
   L-Rhamnose [extracellular space] ⇌ L-Rhamnose [periplasm]

877. L-rhamnose transport via proton symport, periplasmatic
   H+ [periplasm] + L-Rhamnose [periplasm] ⇌ H+ [cytosol] + L-Rhamnose [cytosol]

878. SKF 104557 Carbamyl Glucuronide diffusion extracellular to periplasm
   SKF 104557 Carbamyl Glucuronide [extracellular space] ⇌ SKF 104557 Carbamyl Glucuronide [periplasm]

879. Glucuronate transport in via proton symport SKF 104557 Carbamyl Glucuronide, periplasmatic
   H+ [periplasm] + SKF 104557 Carbamyl Glucuronide [periplasm] → H+ [cytosol] + SKF 104557 Carbamyl Glucuronide [cytosol]

Subsystem: Transport, periplasmatic